A KEGG organism pathway
Organism: Brevundimonas vancanneytii (Prokaryotes > Bacteria > Alphaproteobacteria > Brevundimonas) (part 5 of 7)
Derived from the reference map by orthology, which does not show that the pathway is active here.

Further reactions
* Glutarate <=> Glutaryl-CoA. Glutarate + Succinyl-CoA <=> Glutaryl-CoA + Succinate (R13035, EC 2.8.3.-). Catalysed by glutaryl-CoA transferase: frc_2 (NCTC9239_00927).
* Glutaryl-CoA <=> Crotonoyl-CoA. Glutaryl-CoA + Electron-transferring flavoprotein <=> Crotonoyl-CoA + Reduced electron-transferring flavoprotein + CO2 (R02488, EC 1.3.8.6). Catalysed by glutaryl-CoA dehydrogenase: NCTC9239_03425.
* Chorismate <=> Isochorismate (R01717, EC 5.4.4.2). Catalysed by isochorismate synthase: dhbC (NCTC9239_02601).
* Delta1-Piperideine-2-carboxylate <=> L-Pipecolate. L-Pipecolate + NADP+ <=> Delta1-Piperideine-2-carboxylate + NADPH + H+ (R02203, EC 1.5.1.21). Catalysed by delta1-piperideine-2-carboxylate reductase: ybiC (NCTC9239_01937).
* Hydrogenobyrinate a,c diamide <=> Cob(II)yrinate a,c diamide. Hydrogenobyrinate a,c diamide + Cobalt ion + ATP + H2O <=> Cob(II)yrinate a,c diamide + Orthophosphate + ADP + H+ (R05227, EC 6.6.1.2). Catalysed by cobaltochelatase CobS: cobS (NCTC9239_01379); cobaltochelatase CobT: cobT_2 (NCTC9239_02909).
* Hydroxypyruvate <=> D-Glycerate. D-Glycerate + NAD+ <=> Hydroxypyruvate + NADH + H+ (R01388, EC 1.1.1.26). Catalysed by glyoxylate reductase: NCTC9239_03430.
* 2-Phosphoglycolate <=> Glycolate. 2-Phosphoglycolate + H2O <=> Glycolate + Orthophosphate (R01334, EC 3.1.3.18). Catalysed by phosphoglycolate phosphatase: gph (NCTC9239_01764), NCTC9239_02073.
* D-Glycerate <=> 3-Phospho-D-glycerate. ATP + D-Glycerate <=> ADP + 3-Phospho-D-glycerate (R01514, EC 2.7.1.31). Catalysed by D-glycerate 3-kinase: NCTC9239_03355.
* Demethylmenaquinol <=> Menaquinol. Demethylmenaquinol + S-Adenosyl-L-methionine <=> Menaquinol + S-Adenosyl-L-homocysteine (R09736, EC 2.1.1.163). Catalysed by demethylmenaquinone methyltransferase / 2-methoxy-6-polyprenyl-1,4-benzoquinol methylase: ubiE.
* trans-Cinnamate <=> cis-3-(3-Carboxyethenyl)-3,5-cyclohexadiene-1,2-diol. trans-Cinnamate + Oxygen + NADH + H+ <=> cis-3-(3-Carboxyethenyl)-3,5-cyclohexadiene-1,2-diol + NAD+ (R06783, EC 1.14.12.19). Catalysed by 3-phenylpropionate/trans-cinnamate dioxygenase ferredoxin reductase component: thcD_1 (NCTC9239_00360), thcD_2 (NCTC9239_01537).
* 2-(1,2-Epoxy-1,2-dihydrophenyl)acetyl-CoA <=> 2-Oxepin-2(3H)-ylideneacetyl-CoA (R09837, EC 5.3.3.18). Catalysed by 2-(1,2-epoxy-1,2-dihydrophenyl)acetyl-CoA isomerase: fcbB2 (NCTC9239_02344).
* 3-Oxo-5,6-dehydrosuberyl-CoA <=> 5-Carboxy-2-pentenoyl-CoA. 3-Oxo-5,6-dehydrosuberyl-CoA + CoA <=> 5-Carboxy-2-pentenoyl-CoA + Acetyl-CoA (R09839, EC 2.3.1.223). Catalysed by 2-(1,2-epoxy-1,2-dihydrophenyl)acetyl-CoA isomerase: fcbB2.
* 5-Carboxy-2-pentenoyl-CoA <=> (3S)-3-Hydroxyadipyl-CoA. 5-Carboxy-2-pentenoyl-CoA + H2O <=> (3S)-3-Hydroxyadipyl-CoA (R06942, EC 4.2.1.17). Catalysed by 3-hydroxyacyl-CoA dehydrogenase / enoyl-CoA hydratase / 3-hydroxybutyryl-CoA epimerase: fadJ.
* (3S)-3-Hydroxyadipyl-CoA <=> 3-Oxoadipyl-CoA. (3S)-3-Hydroxyadipyl-CoA + NAD+ <=> 3-Oxoadipyl-CoA + NADH + H+ (R06941, EC 1.1.1.157, 1.1.1.35). Catalysed by 3-hydroxybutyryl-CoA dehydrogenase: paaH (NCTC9239_02589), fadB2 (NCTC9239_03090); 3-hydroxyacyl-CoA dehydrogenase / enoyl-CoA hydratase / 3-hydroxybutyryl-CoA epimerase: fadJ.
* 3-Oxoadipyl-CoA <=> Succinyl-CoA. Succinyl-CoA + Acetyl-CoA <=> CoA + 3-Oxoadipyl-CoA (R00829, EC 2.3.1.16). Catalysed by acetyl-CoA acyltransferase: fadA_4.
* 3,4-Dihydroxy-L-phenylalanine <=> 4,5-seco-Dopa. 3,4-Dihydroxy-L-phenylalanine + Oxygen <=> 4,5-seco-Dopa (R08836, EC 1.13.11.-). Catalysed by 4,5-DOPA dioxygenase extradiol: ygiD (NCTC9239_01617).
* Coproporphyrin III <=> Fe-coproporphyrin III. Fe-coproporphyrin III + 2 H+ <=> Coproporphyrin III + Fe2+ (R11329, EC 4.99.1.9). Catalysed by protoporphyrin/coproporphyrin ferrochelatase: hemH.
* L-Tryptophan <=> L-Formylkynurenine. L-Tryptophan + Oxygen <=> L-Formylkynurenine (R00678, EC 1.13.11.11). Catalysed by tryptophan 2,3-dioxygenase: kynA (NCTC9239_00284).
* D-Mannose 6-phosphate <=> D-Mannose 1-phosphate (R01818, EC 5.4.2.8). Catalysed by phosphomannomutase / phosphoglucomutase: algC.
* Oxaloacetate <=> L-Aspartate. L-Aspartate + 2-Oxoglutarate <=> Oxaloacetate + L-Glutamate (R00355, EC 2.6.1.1). Catalysed by aspartate aminotransferase: NCTC9239_01818.
* Glycine <=> 5-Aminolevulinate. Succinyl-CoA + Glycine <=> 5-Aminolevulinate + CoA + CO2 (R00830, EC 2.3.1.37). Catalysed by 5-aminolevulinate synthase: hemA_1 (NCTC9239_00305), hemA_2 (NCTC9239_01758).
* Anthraniloyl-CoA <=> 2-Methylquinolin-4-ol. Anthraniloyl-CoA + 2 Malonyl-CoA <=> 2-Methylquinolin-4-ol + 3 CO2 + 3 CoA (R12049, EC 2.3.1.-). Catalysed by acyl carrier protein: acpP (NCTC9239_01134).
* Indoleglycerol phosphate <=> Indole. Indoleglycerol phosphate <=> Indole + D-Glyceraldehyde 3-phosphate (R02340, EC 4.2.1.20). Catalysed by tryptophan synthase alpha chain: trpA; tryptophan synthase beta chain: trpB.
* D-4'-Phosphopantothenate <=> (R)-4'-Phosphopantothenoyl-L-cysteine. CTP + D-4'-Phosphopantothenate + L-Cysteine <=> CMP + Diphosphate + (R)-4'-Phosphopantothenoyl-L-cysteine (R04231, EC 6.3.2.5). Catalysed by phosphopantothenoylcysteine decarboxylase / phosphopantothenate---cysteine ligase: coaBC (NCTC9239_03140).
* (R)-4'-Phosphopantothenoyl-L-cysteine <=> Pantetheine 4'-phosphate. (R)-4'-Phosphopantothenoyl-L-cysteine <=> Pantetheine 4'-phosphate + CO2 (R03269, EC 4.1.1.36). Catalysed by phosphopantothenoylcysteine decarboxylase / phosphopantothenate---cysteine ligase: coaBC.
* Pantetheine 4'-phosphate <=> Dephospho-CoA. ATP + Pantetheine 4'-phosphate <=> Diphosphate + Dephospho-CoA (R03035, EC 2.7.7.3). Catalysed by pantetheine-phosphate adenylyltransferase: coaD (NCTC9239_01058).
* Acetate <=> Acetyl-CoA. ATP + Acetate + CoA <=> AMP + Diphosphate + Acetyl-CoA (R00235, EC 6.2.1.1). Catalysed by acetyl-CoA synthetase: acsA (NCTC9239_00483).
* 5,10-Methylenetetrahydrofolate <=> 5-Methyltetrahydrofolate. 5-Methyltetrahydrofolate + NAD+ <=> 5,10-Methylenetetrahydrofolate + NADH + H+ (R07168, EC 1.5.1.54). Catalysed by methylenetetrahydrofolate reductase (NADH): metF (NCTC9239_01827).
* 5-Methyltetrahydrofolate <=> Tetrahydrofolate. 5-Methyltetrahydrofolate + Co(I) corrinoid protein + H+ <=> Methyl-Co(III) corrinoid protein + Tetrahydrofolate (R02289, EC 2.1.1.258). Catalysed by 5-methyltetrahydrofolate corrinoid/iron sulfur protein methyltransferase: metH_2 (NCTC9239_01829).
* Tetrahydrofolate + Acetyl-CoA <=> CO + 5-Methyltetrahydrofolate. Tetrahydrofolate + Acetyl-CoA <=> 5-Methyltetrahydrofolate + CoA + CO (R10243, EC 2.1.1.258). Catalysed by 5-methyltetrahydrofolate corrinoid/iron sulfur protein methyltransferase: metH_2.
* 2-trans,6-trans-Farnesal <=> Farnesoic acid. 2-trans,6-trans-Farnesal + NAD+ + H2O <=> Farnesoic acid + NADH + H+ (R08146, EC 1.2.1.3). Catalysed by aldehyde dehydrogenase (NAD+): betB.
* Dethiobiotin <=> Biotin. Dethiobiotin + Sulfur donor + 2 S-Adenosyl-L-methionine + 2 e- + 2 H+ <=> Biotin + 2 L-Methionine + 2 5'-Deoxyadenosine (R01078, EC 2.8.1.6). Catalysed by biotin synthase: bioB (NCTC9239_00177).
* L-Threonine <=> 2-Oxobutanoate. L-Threonine <=> 2-Oxobutanoate + Ammonia (R00996, EC 4.3.1.19). Catalysed by threonine dehydratase: ilvA (NCTC9239_00415), tdcB_1 (NCTC9239_02935), psdht (NCTC9239_03178).
* S-Adenosyl-L-homocysteine <=> S-Ribosyl-L-homocysteine. S-Adenosyl-L-homocysteine + H2O <=> S-Ribosyl-L-homocysteine + Adenine (R00194, EC 3.2.2.9). Catalysed by adenosylhomocysteine nucleosidase: mtnN.
* L-Cystathionine <=> L-Cysteine. L-Cystathionine + H2O <=> L-Cysteine + Ammonia + 2-Oxobutanoate (R01001, EC 4.4.1.1). Catalysed by cystathionine gamma-lyase: metC (NCTC9239_02029).
* 7,8-Dihydroneopterin 3'-triphosphate <=> 6-Pyruvoyltetrahydropterin. 7,8-Dihydroneopterin 3'-triphosphate <=> 6-Pyruvoyltetrahydropterin + Triphosphate (R04286, EC 4.2.3.12). Catalysed by 6-pyruvoyltetrahydropterin/6-carboxytetrahydropterin synthase: NCTC9239_00387, NCTC9239_01366.
* UDP-N-acetyl-alpha-D-glucosamine <=> UDP-N-acetyl-3-(1-carboxyvinyl)-D-glucosamine. Phosphoenolpyruvate + UDP-N-acetyl-alpha-D-glucosamine <=> UDP-N-acetyl-3-(1-carboxyvinyl)-D-glucosamine + Orthophosphate (R00660, EC 2.5.1.7). Catalysed by UDP-N-acetylglucosamine 1-carboxyvinyltransferase: murA (NCTC9239_02154).
* Ammonia <=> L-Glutamine. ATP + L-Glutamate + Ammonia <=> ADP + Orthophosphate + L-Glutamine (R00253, EC 6.3.1.2). Catalysed by glutamine synthetase: glnA (NCTC9239_01676).
* (2R)-3-Sulfolactate <=> 3-Sulfopyruvate. (2R)-3-Sulfolactate + NAD+ <=> 3-Sulfopyruvate + NADH + H+ (R07136, EC 1.1.1.37). Catalysed by malate dehydrogenase: mdh.
* Propanoyl-CoA <=> Propenoyl-CoA. Electron-transferring flavoprotein + Propanoyl-CoA <=> Reduced electron-transferring flavoprotein + Propenoyl-CoA (R04432, EC 1.3.8.1). Catalysed by butyryl-CoA dehydrogenase: NCTC9239_02345.
* 3-Oxopropanoate <=> Acetyl-CoA. 3-Oxopropanoate + CoA + NAD+ <=> Acetyl-CoA + CO2 + NADH + H+ (R00705, EC 1.2.1.18, 1.2.1.27). Catalysed by malonate-semialdehyde dehydrogenase (acetylating) / methylmalonate-semialdehyde dehydrogenase: mmsA (NCTC9239_00977).
* 3-Oxopropanoate <=> Acetyl-CoA. 3-Oxopropanoate + CoA + NADP+ <=> Acetyl-CoA + CO2 + NADPH + H+ (R00706, EC 1.2.1.18). Catalysed by malonate-semialdehyde dehydrogenase (acetylating) / methylmalonate-semialdehyde dehydrogenase: mmsA.
* Pantothenate <=> D-4'-Phosphopantothenate. ATP + Pantothenate <=> ADP + D-4'-Phosphopantothenate (R03018, EC 2.7.1.33). Catalysed by type III pantothenate kinase: coaX (NCTC9239_01898).
* 5-Carboxymethyl-2-hydroxymuconate <=> 5-Carboxy-2-oxohept-3-enedioate (R04379, EC 5.3.3.10). Catalysed by 5-carboxymethyl-2-hydroxymuconate isomerase: NCTC9239_01895.
* Acetoacetate <=> (R)-3-Hydroxybutanoate. (R)-3-Hydroxybutanoate + NAD+ <=> Acetoacetate + NADH + H+ (R01361, EC 1.1.1.30). Catalysed by 3-hydroxybutyrate dehydrogenase: bdhA (NCTC9239_01686).
* L-Serine <=> Pyruvate. L-Serine <=> Pyruvate + Ammonia (R00220, EC 4.3.1.19). Catalysed by threonine dehydratase: ilvA, tdcB_1, psdht.
* 3-Aminopropanal <=> beta-Alanine. 3-Aminopropanal + NAD+ + H2O <=> beta-Alanine + NADH + H+ (R00904, EC 1.2.1.3). Catalysed by aldehyde dehydrogenase (NAD+): betB.
* UDP-2-acetamido-2-deoxy-alpha-D-ribo-hex-3-uluronate <=> UDP-2-acetamido-3-amino-2,3-dideoxy-alpha-D-glucuronate. UDP-2-acetamido-2-deoxy-alpha-D-ribo-hex-3-uluronate + L-Glutamate <=> UDP-2-acetamido-3-amino-2,3-dideoxy-alpha-D-glucuronate + 2-Oxoglutarate (R10141, EC 2.6.1.98). Catalysed by UDP-2-acetamido-2-deoxy-ribo-hexuluronate aminotransferase: arnB_1 (NCTC9239_00301).
* 1D-myo-Inositol 3-phosphate <=> myo-Inositol. 1D-myo-Inositol 3-phosphate + H2O <=> myo-Inositol + Orthophosphate (R01187, EC 3.1.3.25). Catalysed by myo-inositol-1(or 4)-monophosphatase: suhB_1 (NCTC9239_00798), suhB_2 (NCTC9239_00883).
* N4-Acetylaminobutanal <=> 4-Acetamidobutanoate. N4-Acetylaminobutanal + NAD+ + H2O <=> 4-Acetamidobutanoate + NADH + H+ (R05050, EC 1.2.1.3). Catalysed by aldehyde dehydrogenase (NAD+): betB.
* Sulfate <=> Adenylyl sulfate. ATP + Sulfate <=> Diphosphate + Adenylyl sulfate (R00529, EC 2.7.7.4). Catalysed by bifunctional enzyme CysN/CysC: cysNC (NCTC9239_02799); sulfate adenylyltransferase subunit 2: cysD (NCTC9239_02798).
* Adenylyl sulfate <=> 3'-Phosphoadenylyl sulfate. ATP + Adenylyl sulfate <=> ADP + 3'-Phosphoadenylyl sulfate (R00509, EC 2.7.1.25). Catalysed by bifunctional enzyme CysN/CysC: cysNC.
* UDP-alpha-D-galactose <=> UDP-glucose. UDP-glucose <=> UDP-alpha-D-galactose (R00291, EC 5.1.3.2). Catalysed by UDP-glucose 4-epimerase: galE (NCTC9239_02819).
* 1-Acyl-sn-glycerol 3-phosphate <=> Phosphatidate. Phosphatidate + CoA <=> 1-Acyl-sn-glycerol 3-phosphate + Acyl-CoA (R02241, EC 2.3.1.51). Catalysed by 1-acyl-sn-glycerol-3-phosphate acyltransferase: plsC (NCTC9239_00244), NCTC9239_01637.
* (S)-1-Pyrroline-5-carboxylate <=> L-Proline. L-Proline + NAD+ <=> (S)-1-Pyrroline-5-carboxylate + NADH + H+ (R01248, EC 1.5.1.2). Catalysed by pyrroline-5-carboxylate reductase: proC.
* D-glycero-alpha-D-manno-Heptose 1,7-bisphosphate <=> D-glycero-alpha-D-manno-Heptose 1-phosphate. D-glycero-alpha-D-manno-Heptose 1,7-bisphosphate + H2O <=> D-glycero-alpha-D-manno-Heptose 1-phosphate + Orthophosphate (R09771, EC 3.1.3.83). Catalysed by D-glycero-D-manno-heptose 1,7-bisphosphate phosphatase: gmhB.
* Prephenate <=> Phenylpyruvate. Prephenate <=> Phenylpyruvate + H2O + CO2 (R01373, EC 4.2.1.51). Catalysed by prephenate dehydratase: pheA (NCTC9239_01217).
* Phenylpyruvate <=> L-Phenylalanine. L-Phenylalanine + 2-Oxoglutarate <=> Phenylpyruvate + L-Glutamate (R00694, EC 2.6.1.1, 2.6.1.9). Catalysed by aspartate aminotransferase: NCTC9239_01818; histidinol-phosphate aminotransferase: hisC2.
* Prephenate <=> 3-(4-Hydroxyphenyl)pyruvate. Prephenate + NAD+ <=> 3-(4-Hydroxyphenyl)pyruvate + CO2 + NADH + H+ (R01728, EC 1.3.1.12). Catalysed by prephenate dehydrogenase: tyrA (NCTC9239_02692).
* Succinate semialdehyde <=> Succinate. Succinate semialdehyde + NAD+ + H2O <=> Succinate + NADH + H+ (R00713, EC 1.2.1.16). Catalysed by succinate-semialdehyde dehydrogenase / glutarate-semialdehyde dehydrogenase: gabD.
* Succinate semialdehyde <=> Succinate. Succinate semialdehyde + NADP+ + H2O <=> Succinate + NADPH + H+ (R00714, EC 1.2.1.16, 1.2.1.79). Catalysed by succinate-semialdehyde dehydrogenase / glutarate-semialdehyde dehydrogenase: gabD.
* Phosphatidate <=> CDP-diacylglycerol. CTP + Phosphatidate <=> Diphosphate + CDP-diacylglycerol (R01799, EC 2.7.7.41). Catalysed by phosphatidate cytidylyltransferase: cdsA (NCTC9239_01877).
* L-Arogenate <=> L-Phenylalanine. L-Arogenate <=> L-Phenylalanine + H2O + CO2 (R00691, EC 4.2.1.51). Catalysed by prephenate dehydratase: pheA.
* UDP-glucuronate <=> UDP-D-xylose. UDP-glucuronate <=> UDP-D-xylose + CO2 (R01384, EC 4.1.1.35). Catalysed by UDP-glucuronate decarboxylase: arnA (NCTC9239_01326).
* UDP-glucose <=> UDP-6-sulfoquinovose. UDP-glucose + Sulfite <=> UDP-6-sulfoquinovose + H2O (R05775, EC 3.13.1.1). Catalysed by UDP-sulfoquinovose synthase: rfbE (NCTC9239_03454).
* L-Ornithine <=> Putrescine. L-Ornithine <=> Putrescine + CO2 (R00670, EC 4.1.1.17). Catalysed by ornithine decarboxylase: ldc (NCTC9239_02848).
* Benzene <=> Phenol. Benzene + Oxygen + NADH + H+ <=> Phenol + NAD+ + H2O (R10042, EC 1.14.13.244). Catalysed by phenol/toluene 2-monooxygenase (NADH) P3/A3: tmoA (NCTC9239_03026); phenol/toluene 2-monooxygenase (NADH) P1/A1: mphL (NCTC9239_03024); phenol/toluene 2-monooxygenase (NADH) P2/A2: dmpM (NCTC9239_03025); phenol/toluene 2-monooxygenase (NADH) P0/A0: NCTC9239_03023.
* Phenol <=> Catechol. Phenol + Oxygen + NADH + H+ <=> Catechol + NAD+ + H2O (R10043, EC 1.14.13.244). Catalysed by phenol/toluene 2-monooxygenase (NADH) P3/A3: tmoA; phenol/toluene 2-monooxygenase (NADH) P1/A1: mphL; phenol/toluene 2-monooxygenase (NADH) P2/A2: dmpM; phenol/toluene 2-monooxygenase (NADH) P0/A0: NCTC9239_03023.
* D-Glucose 1-phosphate <=> D-Glucose 6-phosphate (R08639, EC 5.4.2.2). Catalysed by phosphomannomutase / phosphoglucomutase: algC.
* Ubiquinone + NADH + H+ => Ubiquinol + NAD+. Ubiquinone + NADH + H+ + 4 H+ <=> Ubiquinol + NAD+ + 4 H+ (R11945, EC 7.1.1.2). Catalysed by NADH-quinone oxidoreductase subunit A: ndhC (NCTC9239_01916); NADH-quinone oxidoreductase subunit B: nuoB (NCTC9239_01915); NADH-quinone oxidoreductase subunit C: nqo5 (NCTC9239_01914); NADH-quinone oxidoreductase subunit D: nuoD (NCTC9239_01913); NADH-quinone oxidoreductase subunit E: nqo2 (NCTC9239_01912); NADH-quinone oxidoreductase subunit F: nqo1 (NCTC9239_01910); NADH-quinone oxidoreductase subunit G: nqo3 (NCTC9239_01909); NADH-quinone oxidoreductase subunit H: nuoH (NCTC9239_01908); NADH-quinone oxidoreductase subunit I: nuoI (NCTC9239_01905); NADH-quinone oxidoreductase subunit J: nuoJ (NCTC9239_01904); NADH-quinone oxidoreductase subunit K: nuoK (NCTC9239_01903); NADH-quinone oxidoreductase subunit L: nuoL (NCTC9239_01902); NADH-quinone oxidoreductase subunit M: nuoM (NCTC9239_01901); NADH-quinone oxidoreductase subunit N: nuoN (NCTC9239_01900).
* D-Ribose 5-phosphate <=> 5-Phospho-alpha-D-ribose 1-diphosphate. ATP + D-Ribose 5-phosphate <=> AMP + 5-Phospho-alpha-D-ribose 1-diphosphate (R01049, EC 2.7.6.1). Catalysed by ribose-phosphate pyrophosphokinase: prs_2 (NCTC9239_01023), prs2 (NCTC9239_01576).
* Thiosulfate <=> Sulfate. Thiosulfate + 5 H2O + 8 Ferricytochrome c <=> 2 Sulfate + 8 Ferrocytochrome c + 10 H+ (R10151). Catalysed by L-cysteine S-thiosulfotransferase: NCTC9239_03034.
* 2-Oxoadipate <=> Glutaryl-CoA. 2-Oxoadipate + CoA + NAD+ <=> Glutaryl-CoA + CO2 + NADH + H+ (R01933, EC 1.2.1.-). Catalysed by dihydrolipoyl dehydrogenase: lpd3_1, lpdV, lpd3_2; 2-oxoglutarate dehydrogenase E2 component (dihydrolipoamide succinyltransferase): sucB_2.
* Malonyl-[acyl-carrier protein] + Hexadecanoyl-[acp] <=> 3-Oxostearoyl-[acp]. Hexadecanoyl-[acp] + Malonyl-[acyl-carrier protein] <=> 3-Oxostearoyl-[acp] + Acyl-carrier protein + CO2 (R07762, EC 2.3.1.179, 2.3.1.41). Catalysed by 3-oxoacyl-[acyl-carrier-protein] synthase I: fabB; 3-oxoacyl-[acyl-carrier-protein] synthase II: fabF.
* 3-Oxostearoyl-[acp] <=> (3R)-3-Hydroxyoctadecanoyl-[acyl-carrier protein]. 3-Oxostearoyl-[acp] + NADPH + H+ <=> (3R)-3-Hydroxyoctadecanoyl-[acyl-carrier protein] + NADP+ (R07763, EC 1.1.1.100). Catalysed by 3-oxoacyl-[acyl-carrier protein] reductase: fabG_1, hdhA_4, fabG_2, fabG_5, fabG_6.
* (3R)-3-Hydroxyoctadecanoyl-[acyl-carrier protein] <=> (2E)-Octadecenoyl-[acp]. (3R)-3-Hydroxyoctadecanoyl-[acyl-carrier protein] <=> (2E)-Octadecenoyl-[acp] + H2O (R07764, EC 2.3.1.-, 4.2.1.-). Catalysed by 3-hydroxyacyl-[acyl-carrier-protein] dehydratase: fabZ.
* (2E)-Octadecenoyl-[acp] <=> Octadecanoyl-[acyl-carrier protein]. (2E)-Octadecenoyl-[acp] + NADH + H+ <=> Octadecanoyl-[acyl-carrier protein] + NAD+ (R07765, EC 1.3.1.9). Catalysed by enoyl-[acyl-carrier protein] reductase I: fabI.
* Retinol <=> Retinal. Retinol + NAD+ <=> Retinal + NADH + H+ (R02124, EC 1.1.1.1). Catalysed by S-(hydroxymethyl)glutathione dehydrogenase / alcohol dehydrogenase: flhA_1 (NCTC9239_00465); alcohol dehydrogenase, propanol-preferring: adhT (NCTC9239_02618).
* CoA <=> Acyl-carrier protein. CoA + Apo-[acyl-carrier protein] <=> Adenosine 3',5'-bisphosphate + Acyl-carrier protein (R01625, EC 2.7.8.7). Catalysed by holo-[acyl-carrier protein] synthase: acpS (NCTC9239_01192).
* Pantetheine 4'-phosphate <=> Dephospho-CoA. Dephospho-CoA + H2O <=> Pantetheine 4'-phosphate + AMP (R03036, EC 3.6.1.9). Catalysed by nucleoside triphosphate diphosphatase: mazG (NCTC9239_01621).
* Acetoacetyl-CoA <=> Acetoacetate. Succinyl-CoA + Acetoacetate <=> Succinate + Acetoacetyl-CoA (R00410, EC 2.8.3.5). Catalysed by 3-oxoacid CoA-transferase subunit A: scoA_1 (NCTC9239_00915), scoA_2 (NCTC9239_03018); 3-oxoacid CoA-transferase subunit B: scoB_1 (NCTC9239_00913), scoB_2 (NCTC9239_03019).
* Acetoacetyl-CoA <=> (S)-3-Hydroxybutanoyl-CoA. (S)-3-Hydroxybutanoyl-CoA + NADP+ <=> Acetoacetyl-CoA + NADPH + H+ (R01976, EC 1.1.1.157). Catalysed by 3-hydroxybutyryl-CoA dehydrogenase: paaH, fadB2.
* (S)-3-Hydroxybutanoyl-CoA <=> (R)-3-Hydroxybutanoyl-CoA (R03276, EC 5.1.2.3). Catalysed by 3-hydroxyacyl-CoA dehydrogenase / enoyl-CoA hydratase / 3-hydroxybutyryl-CoA epimerase: fadJ.
* (R)-3-Hydroxybutanoyl-CoA <=> Poly-beta-hydroxybutyrate. n (R)-3-Hydroxybutanoyl-CoA <=> Poly-beta-hydroxybutyrate + n CoA (R04254, EC 2.3.1.304). Catalysed by poly[(R)-3-hydroxyalkanoate] polymerase subunit PhaC: phbC (NCTC9239_01227).
* Poly-beta-hydroxybutyrate <=> (R)-3-((R)-3-Hydroxybutanoyloxy)butanoate. Poly-beta-hydroxybutyrate + H2O <=> Poly[(R)-3-hydroxybutanoate]x + (R)-3-((R)-3-Hydroxybutanoyloxy)butanoate (R05118, EC 3.1.1.75). Catalysed by poly(3-hydroxybutyrate) depolymerase: NCTC9239_03117.
* 3-Oxopropanoate <=> beta-Alanine. L-Alanine + 3-Oxopropanoate <=> Pyruvate + beta-Alanine (R00907, EC 2.6.1.18). Catalysed by beta-alanine--pyruvate transaminase: NCTC9239_00948.
* Propanoyl-CoA <=> 2-Methylacetoacetyl-CoA. Propanoyl-CoA + Acetyl-CoA <=> CoA + 2-Methylacetoacetyl-CoA (R00927, EC 2.3.1.16). Catalysed by acetyl-CoA acyltransferase: fadA_4.
* Propanoyl-CoA <=> Enzyme N6-(S-propyldihydrolipoyl)lysine. Propanoyl-CoA + Enzyme N6-(dihydrolipoyl)lysine <=> CoA + Enzyme N6-(S-propyldihydrolipoyl)lysine (R10998, EC 2.3.1.168). Catalysed by 2-oxoisovalerate dehydrogenase E2 component (dihydrolipoyl transacylase): bkdB.
* 2,5-Dichloro-4-oxohex-2-enedioate <=> 2,5-Dichloro-carboxymethylenebut-2-en-4-olide. 2,5-Dichloro-carboxymethylenebut-2-en-4-olide + H2O <=> 2,5-Dichloro-4-oxohex-2-enedioate (R06835, EC 3.1.1.45). Catalysed by carboxymethylenebutenolidase: clcD (NCTC9239_03147).
* L-Glutamate <=> L-Glutamine. L-Glutamine + H2O <=> L-Glutamate + Ammonia (R00256, EC 3.5.1.2, 6.3.5.5). Catalysed by carbamoyl-phosphate synthase large subunit: carB; carbamoyl-phosphate synthase small subunit: carA; phosphoribosylformylglycinamidine synthase subunit PurQ / glutaminase: purQ.
* 2-Oxoglutarate <=> L-Glutamate. 2 L-Glutamate + NADP+ <=> L-Glutamine + 2-Oxoglutarate + NADPH + H+ (R00114, EC 1.4.1.13). Catalysed by glutamate synthase (NADPH) large chain: gltB; glutamate synthase (NADPH) small chain: gltD.
* L-Glutamate <=> (S)-1-Pyrroline-5-carboxylate. (S)-1-Pyrroline-5-carboxylate + NAD+ + 2 H2O <=> L-Glutamate + NADH + H+ (R00707, EC 1.2.1.88). Catalysed by RHH-type transcriptional regulator, proline utilization regulon repressor / proline dehydrogenase / delta 1-pyrroline-5-carboxylate dehydrogenase: putA.
* 2-Oxoglutarate <=> L-Glutamate. L-Glutamate + NAD+ + H2O <=> 2-Oxoglutarate + Ammonia + NADH + H+ (R00243, EC 1.4.1.2). Catalysed by glutamate dehydrogenase: gdhB (NCTC9239_03305).
* (4R)-4-Hydroxy-2-oxoglutarate <=> L-erythro-4-Hydroxyglutamate. L-erythro-4-Hydroxyglutamate + 2-Oxoglutarate <=> (4R)-4-Hydroxy-2-oxoglutarate + L-Glutamate (R05052, EC 2.6.1.1). Catalysed by aspartate aminotransferase: NCTC9239_01818.
* L-erythro-4-Hydroxyglutamate <=> L-1-Pyrroline-3-hydroxy-5-carboxylate. L-1-Pyrroline-3-hydroxy-5-carboxylate + NAD+ + 2 H2O <=> L-erythro-4-Hydroxyglutamate + NADH + H+ (R04444, EC 1.2.1.88). Catalysed by RHH-type transcriptional regulator, proline utilization regulon repressor / proline dehydrogenase / delta 1-pyrroline-5-carboxylate dehydrogenase: putA.
* L-erythro-4-Hydroxyglutamate <=> L-1-Pyrroline-3-hydroxy-5-carboxylate. L-1-Pyrroline-3-hydroxy-5-carboxylate + NADP+ + 2 H2O <=> L-erythro-4-Hydroxyglutamate + NADPH + H+ (R04445, EC 1.2.1.88). Catalysed by RHH-type transcriptional regulator, proline utilization regulon repressor / proline dehydrogenase / delta 1-pyrroline-5-carboxylate dehydrogenase: putA.
* L-erythro-4-Hydroxyglutamate <=> L-4-Hydroxyglutamate semialdehyde. L-erythro-4-Hydroxyglutamate + NADH + H+ <=> L-4-Hydroxyglutamate semialdehyde + NAD+ + H2O (R05051, EC 1.2.1.88). Catalysed by RHH-type transcriptional regulator, proline utilization regulon repressor / proline dehydrogenase / delta 1-pyrroline-5-carboxylate dehydrogenase: putA.
* (4R)-4-Hydroxy-2-oxoglutarate <=> L-erythro-4-Hydroxyglutamate. D-Aspartate + (4R)-4-Hydroxy-2-oxoglutarate <=> Oxaloacetate + L-erythro-4-Hydroxyglutamate (R05053, EC 2.6.1.21). Catalysed by D-alanine transaminase: dat (NCTC9239_01627).
* Pyridoxine <=> Pyridoxine phosphate. ATP + Pyridoxine <=> ADP + Pyridoxine phosphate (R01909, EC 2.7.1.35). Catalysed by pyridoxine kinase: pdxK (NCTC9239_00300).
* Glycine <=> L-2-Amino-3-oxobutanoic acid. Acetyl-CoA + Glycine <=> CoA + L-2-Amino-3-oxobutanoic acid (R00371, EC 2.3.1.29). Catalysed by glycine C-acetyltransferase: kbl_1 (NCTC9239_00987), kbl_2 (NCTC9239_02668).
* Glycine <=> L-Threonine. L-Threonine <=> Glycine + Acetaldehyde (R00751, EC 4.1.2.48). Catalysed by threonine aldolase: ltaE (NCTC9239_01387).
* L-Threonine <=> L-2-Amino-3-oxobutanoic acid. L-Threonine + NAD+ <=> L-2-Amino-3-oxobutanoic acid + NADH + H+ (R01465, EC 1.1.1.103). Catalysed by threonine 3-dehydrogenase: tdh_1 (NCTC9239_00992), tdh_2 (NCTC9239_02669).
* L-Aspartate <=> D-Aspartate (R00491, EC 5.1.1.13). Catalysed by aspartate racemase: NCTC9239_02733.
* Acetate <=> Acetyl adenylate. ATP + Acetate <=> Diphosphate + Acetyl adenylate (R00316, EC 6.2.1.1). Catalysed by acetyl-CoA synthetase: acsA.
* Acetyl adenylate <=> Acetyl-CoA. Acetyl adenylate + CoA <=> AMP + Acetyl-CoA (R00236, EC 6.2.1.1). Catalysed by acetyl-CoA synthetase: acsA.
* Acetaldehyde <=> Acetate. Acetaldehyde + NAD+ + H2O <=> Acetate + NADH + H+ (R00710, EC 1.2.1.3). Catalysed by aldehyde dehydrogenase (NAD+): betB.
* Acetaldehyde <=> Acetate. Acetaldehyde + NADP+ + H2O <=> Acetate + NADPH + H+ (R00711, EC 1.2.1.-). Catalysed by aldehyde dehydrogenase: aldB (NCTC9239_02619).
* alpha-D-Ribose 1,2-cyclic phosphate 5-phosphate <=> D-Ribose 1,5-bisphosphate. alpha-D-Ribose 1,2-cyclic phosphate 5-phosphate + H2O <=> D-Ribose 1,5-bisphosphate (R10205, EC 3.1.4.55). Catalysed by phosphoribosyl 1,2-cyclic phosphate phosphodiesterase: NCTC9239_01597.
* Pyruvate <=> Acetyl-CoA. Pyruvate + CoA + NAD+ <=> Acetyl-CoA + CO2 + NADH + H+ (R00209, EC 1.2.1.104). Catalysed by pyruvate dehydrogenase E1 component subunit alpha: acoA (NCTC9239_01608); pyruvate dehydrogenase E1 component subunit beta: bfmBAB (NCTC9239_01607); dihydrolipoyl dehydrogenase: lpd3_1, lpdV, lpd3_2.
* Pyruvate <=> L-Cysteine. L-Cysteine + H2O <=> Hydrogen sulfide + Pyruvate + Ammonia (R00782, EC 4.4.1.1). Catalysed by cystathionine gamma-lyase: metC.
* L-Cystine <=> Thiocysteine. L-Cystine + H2O <=> Pyruvate + Ammonia + Thiocysteine (R02408, EC 4.4.1.1). Catalysed by cystathionine gamma-lyase: metC.
* L-Cysteate <=> 3-Sulfopyruvate. L-Cysteate + 2-Oxoglutarate <=> 3-Sulfopyruvate + L-Glutamate (R02433, EC 2.6.1.1). Catalysed by aspartate aminotransferase: NCTC9239_01818.
* Pyruvate <=> D-Alanine. D-Alanine + 2-Oxoglutarate <=> Pyruvate + D-Glutamate (R01148, EC 2.6.1.21). Catalysed by D-alanine transaminase: dat.
* D-Alanine <=> D-Alanyl-D-alanine. ATP + 2 D-Alanine <=> ADP + Orthophosphate + D-Alanyl-D-alanine (R01150, EC 6.3.2.4). Catalysed by D-alanine-D-alanine ligase: ddl (NCTC9239_02425).
* Pyruvate <=> D-Alanine. D-Amino acid + Pyruvate <=> 2-Oxo acid + D-Alanine (R01344, EC 2.6.1.21). Catalysed by D-alanine transaminase: dat.
* Pyruvate <=> Mercaptopyruvate. Mercaptopyruvate + Thioredoxin <=> Hydrogen sulfide + Pyruvate + Thioredoxin disulfide (R03105, EC 2.8.1.2). Catalysed by thiosulfate/3-mercaptopyruvate sulfurtransferase: sseA (NCTC9239_01315).
* 3-Sulfinylpyruvate <=> 3-Sulfino-L-alanine. 3-Sulfino-L-alanine + 2-Oxoglutarate <=> 3-Sulfinylpyruvate + L-Glutamate (R02619, EC 2.6.1.1). Catalysed by aspartate aminotransferase: NCTC9239_01818.
* L-Cysteine + [Enzyme]-cysteine <=> [Enzyme]-S-sulfanylcysteine. [Enzyme]-cysteine + L-Cysteine <=> [Enzyme]-S-sulfanylcysteine + L-Alanine (R07460, EC 2.8.1.7). Catalysed by cysteine desulfurase: nifS (NCTC9239_01647).
* Mercaptopyruvate <=> L-Cysteine. L-Cysteine + 2-Oxoglutarate <=> Mercaptopyruvate + Glutamate (R00896, EC 2.6.1.1). Catalysed by aspartate aminotransferase: NCTC9239_01818.
* Phosphoenolpyruvate <=> Pyruvate. Nucleoside triphosphate + Pyruvate <=> NDP + Phosphoenolpyruvate (R02320, EC 2.7.1.40). Catalysed by pyruvate kinase: pyk.
* Oxaloacetate <=> L-Aspartate. L-Aspartate + H2O + Oxygen <=> Oxaloacetate + Ammonia + Hydrogen peroxide (R00357, EC 1.4.3.16). Catalysed by L-aspartate oxidase: nadB.
* Glyoxylate <=> Glycolate. Glycolate + NAD+ <=> Glyoxylate + NADH + H+ (R00717, EC 1.1.1.26). Catalysed by glyoxylate reductase: NCTC9239_03430.
* 2-Oxoglutarate <=> Succinyl-CoA. 2-Oxoglutarate + CoA + NAD+ <=> Succinyl-CoA + CO2 + NADH + H+ (R08549, EC 1.2.1.105). Catalysed by 2-oxoglutarate dehydrogenase E1 component: sucA; dihydrolipoyl dehydrogenase: lpd3_1, lpdV, lpd3_2; 2-oxoglutarate dehydrogenase E2 component (dihydrolipoamide succinyltransferase): sucB_2.
* D-Glutamate <=> D-Glutamine. D-Glutamine + H2O <=> D-Glutamate + Ammonia (R01579, EC 3.5.1.2). Catalysed by phosphoribosylformylglycinamidine synthase subunit PurQ / glutaminase: purQ.
* 2-Methylpropanoyl-CoA <=> 2-Methylprop-2-enoyl-CoA. 2-Methylpropanoyl-CoA + Acceptor <=> 2-Methylprop-2-enoyl-CoA + Reduced acceptor (R02661, EC 1.3.8.1, 1.3.8.7). Catalysed by butyryl-CoA dehydrogenase: NCTC9239_02345; acyl-CoA dehydrogenase: bbsG_2, NCTC9239_02337.
* 2-Methylprop-2-enoyl-CoA <=> (S)-3-Hydroxyisobutyryl-CoA. 2-Methylprop-2-enoyl-CoA + H2O <=> (S)-3-Hydroxyisobutyryl-CoA (R04224, EC 4.2.1.17). Catalysed by 3-hydroxyacyl-CoA dehydrogenase / enoyl-CoA hydratase / 3-hydroxybutyryl-CoA epimerase: fadJ.
* (S)-3-Hydroxyisobutyrate <=> (S)-Methylmalonate semialdehyde. (S)-3-Hydroxyisobutyrate + NAD+ <=> (S)-Methylmalonate semialdehyde + NADH + H+ (R05066, EC 1.1.1.31). Catalysed by 3-hydroxyisobutyrate dehydrogenase: Hgd (NCTC9239_01759).
* (S)-Methylmalonate semialdehyde <=> Propanoyl-CoA. (S)-Methylmalonate semialdehyde + CoA + NAD+ <=> Propanoyl-CoA + CO2 + NADH + H+ (R00935, EC 1.2.1.27). Catalysed by malonate-semialdehyde dehydrogenase (acetylating) / methylmalonate-semialdehyde dehydrogenase: mmsA.
* (S)-Methylmalonate semialdehyde <=> Methylmalonate. (S)-Methylmalonate semialdehyde + NAD+ + H2O <=> Methylmalonate + NADH + H+ (R03869, EC 1.2.1.3). Catalysed by aldehyde dehydrogenase (NAD+): betB.
* (S)-Methylmalonate semialdehyde <=> L-3-Aminoisobutanoate. L-Alanine + (S)-Methylmalonate semialdehyde <=> Pyruvate + L-3-Aminoisobutanoate (R04187, EC 2.6.1.18). Catalysed by beta-alanine--pyruvate transaminase: NCTC9239_00948.
* 2-Methylpropanoyl-CoA <=> [Dihydrolipoyllysine-residue (2-methylpropanoyl)transferase] S-(2-methylpropanoyl)dihydrolipoyllysine. 2-Methylpropanoyl-CoA + Enzyme N6-(dihydrolipoyl)lysine <=> CoA + [Dihydrolipoyllysine-residue (2-methylpropanoyl)transferase] S-(2-methylpropanoyl)dihydrolipoyllysine (R02662, EC 2.3.1.168). Catalysed by 2-oxoisovalerate dehydrogenase E2 component (dihydrolipoyl transacylase): bkdB.

Name of this pathway: Metabolic pathways - Brevundimonas vancanneytii
KEGG pathway bvy01100
